Transport, periplasmatic in Escherichia coli TW10828 (part 3 of 6)
Subsystem of AGORA2 Escherichia coli TW10828, a genome-scale metabolic model of Escherichia coli TW10828, version 2.01. It holds 1142 reactions.

371. cytosine diffusion extracellular to periplasm (CSNtex)
   cytosine [extracellular space] <=> cytosine [periplasm]

372. cytosine transport in via proton symport, periplasmatic (CSNt2pp)
   cytosine [periplasm] + H+ [periplasm] => cytosine [cytosol] + H+ [cytosol]

373. crotonobetaine diffusion extracellular to periplasm (CTBTtex)
   crotonobetaine [extracellular space] <=> crotonobetaine [periplasm]

374. Crotonobetaine transport, periplasmatic (CTBTtpp)
   crotonobetaine [cytosol] => crotonobetaine [periplasm]

375. Cu2+ diffusion extracellular to periplasm (CU2tex)
   Cu2+ [extracellular space] <=> Cu2+ [periplasm]

376. Copper transport via ABC system, periplasmatic (Cuabcpp)
   ATP [cytosol] + Cu2+ [periplasm] + H2O [cytosol] => ADP [cytosol] + Cu2+ [cytosol] + H+ [cytosol] + phosphate [cytosol]

377. Copper export via ATPase, periplasmatic (Cut1pp)
   ATP [cytosol] + Cu2+ [cytosol] + H2O [cytosol] => ADP [cytosol] + Cu2+ [periplasm] + H+ [cytosol] + phosphate [cytosol]

378. cerivastatin-M1-glucuronide diffusion extracellular to periplasm (CVM1GLUCtex)
   cerivastatin-M1-glucuronide [extracellular space] <=> cerivastatin-M1-glucuronide [periplasm]

379. Glucuronate transport in via proton symport cerivastatin-M1-glucuronide, periplasmatic (CVM1GLUCt2pp)
   cerivastatin-M1-glucuronide [periplasm] + H+ [periplasm] => cerivastatin-M1-glucuronide [cytosol] + H+ [cytosol]

380. cerivastatin-M23-glucuronide diffusion extracellular to periplasm (CVM23GLUCtex)
   cerivastatin-M23-glucuronide [extracellular space] <=> cerivastatin-M23-glucuronide [periplasm]

381. Glucuronate transport in via proton symport cerivastatin-M23-glucuronide, periplasmatic (CVM23GLUCt2pp)
   cerivastatin-M23-glucuronide [periplasm] + H+ [periplasm] => cerivastatin-M23-glucuronide [cytosol] + H+ [cytosol]

382. Cyanate diffusion extracellular to periplasm (CYNTtex)
   Cyanate [extracellular space] <=> Cyanate [periplasm]

383. Cyanate transport via proton symport, periplasmatic (CYNTt2pp)
   Cyanate [periplasm] + H+ [periplasm] => Cyanate [cytosol] + H+ [cytosol]

384. Cytidine diffusion extracellular to periplasm (CYTDtex)
   Cytidine [extracellular space] <=> Cytidine [periplasm]

385. cytidine transport in via proton symport, periplasmatic (CYTDt2pp)
   Cytidine [periplasm] + H+ [periplasm] => Cytidine [cytosol] + H+ [cytosol]

386. Cytidine Transport in via Sodium Symport, periplasmatic (CYTDt4pp)
   Cytidine [periplasm] + Sodium [periplasm] => Cytidine [cytosol] + Sodium [cytosol]

387. Clonazepam diffusion extracellular to periplasm (CZPtex)
   Clonazepam [extracellular space] <=> Clonazepam [periplasm]

388. Deaminated Amiodarone Glucuronide (M14) diffusion extracellular to periplasm (DAA_GLCtex)
   Deaminated Amiodarone Glucuronide (M14) [extracellular space] <=> Deaminated Amiodarone Glucuronide (M14) [periplasm]

389. Glucuronate transport in via proton symport Deaminated Amiodarone Glucuronide (M14), periplasmatic (DAA_GLCt2pp)
   Deaminated Amiodarone Glucuronide (M14) [periplasm] + H+ [periplasm] => Deaminated Amiodarone Glucuronide (M14) [cytosol] + H+ [cytosol]

390. beta-glucuronidase reaction product export Deaminated Amiodarone (M5), periplasmatic (DAAtepp)
   Deaminated Amiodarone (M5) [cytosol] => Deaminated Amiodarone (M5) [periplasm]

391. Deaminated Amiodarone (M5) diffusion extracellular to periplasm (DAAtex)
   Deaminated Amiodarone (M5) [extracellular space] <=> Deaminated Amiodarone (M5) [periplasm]

392. 2-deoxyadenosine diffusion extracellular to periplasm (DAD_2tex)
   2-deoxyadenosine [extracellular space] <=> 2-deoxyadenosine [periplasm]

393. deoxyadenosine transport in via proton symport reversible, periplasmatic (DADNt2rpp)
   2-deoxyadenosine [periplasm] + H+ [periplasm] <=> 2-deoxyadenosine [cytosol] + H+ [cytosol]

394. Diclofenac Acyl Glucuronide diffusion extracellular to periplasm (DCF_GLCtex)
   Diclofenac Acyl Glucuronide [extracellular space] <=> Diclofenac Acyl Glucuronide [periplasm]

395. Glucuronate transport in via proton symport Diclofenac Acyl Glucuronide, periplasmatic (DCF_GLCt2pp)
   Diclofenac Acyl Glucuronide [periplasm] + H+ [periplasm] => Diclofenac Acyl Glucuronide [cytosol] + H+ [cytosol]

396. beta-glucuronidase reaction product export Diclofenac, periplasmatic (DCFtepp)
   Diclofenac [cytosol] => Diclofenac [periplasm]

397. Diclofenac diffusion extracellular to periplasm (DCFtex)
   Diclofenac [extracellular space] <=> Diclofenac [periplasm]

398. Deoxycytidine diffusion extracellular to periplasm (DCYTtex)
   Deoxycytidine [extracellular space] <=> Deoxycytidine [periplasm]

399. deoxycytidine transport in via proton symport reversible, periplasmatic (DCYTt2rpp)
   Deoxycytidine [periplasm] + H+ [periplasm] <=> Deoxycytidine [cytosol] + H+ [cytosol]

400. Di-N-Desethylamiodarone Glucuronide Conjugate (DDEA_Glc)  diffusion extracellular to periplasm (DDEA_GLCtex)
   Di-N-Desethylamiodarone Glucuronide Conjugate (DDEA_Glc) [extracellular space] <=> Di-N-Desethylamiodarone Glucuronide Conjugate (DDEA_Glc) [periplasm]

401. Glucuronate transport in via proton symport Di-N-Desethylamiodarone Glucuronide Conjugate (DDEA_Glc), periplasmatic (DDEA_GLCt2pp)
   Di-N-Desethylamiodarone Glucuronide Conjugate (DDEA_Glc) [periplasm] + H+ [periplasm] => Di-N-Desethylamiodarone Glucuronide Conjugate (DDEA_Glc) [cytosol] + H+ [cytosol]

402. beta-glucuronidase reaction product export Di-N-Desethylamiodarone (DDEA), periplasmatic (DDEAtepp)
   Di-N-Desethylamiodarone (DDEA) [cytosol] => Di-N-Desethylamiodarone (DDEA) [periplasm]

403. Di-N-Desethylamiodarone (DDEA)  diffusion extracellular to periplasm (DDEAtex)
   Di-N-Desethylamiodarone (DDEA) [extracellular space] <=> Di-N-Desethylamiodarone (DDEA) [periplasm]

404. Desmethylastemozole Glucuronide diffusion extracellular to periplasm (DES_ASTZL_GLCtex)
   Desmethylastemozole Glucuronide [extracellular space] <=> Desmethylastemozole Glucuronide [periplasm]

405. Glucuronate transport in via proton symport Desmethylastemozole Glucuronide, periplasmatic (DES_ASTZL_GLCt2pp)
   Desmethylastemozole Glucuronide [periplasm] + H+ [periplasm] => Desmethylastemozole Glucuronide [cytosol] + H+ [cytosol]

406. beta-glucuronidase reaction product export Desmethylastemizole, periplasmatic (DES_ASTZLtepp)
   Desmethylastemizole [cytosol] => Desmethylastemizole [periplasm]

407. Desmethylastemizole diffusion extracellular to periplasm (DES_ASTZLtex)
   Desmethylastemizole [extracellular space] <=> Desmethylastemizole [periplasm]

408. Gemcitabine diffusion extracellular to periplasm (DFDCYTDtex)
   Gemcitabine [extracellular space] <=> Gemcitabine [periplasm]

409. Cytidine Deaminase (Gemcitabine), periplasmatic (DFDCYTDDepp)
   Gemcitabine + H2O + H+ => 2,2-Difluorodeoxyuridine + Ammonium  (periplasm)

410. 2,2-Difluorodeoxyuridine diffusion extracellular to periplasm (DFDURItex)
   2,2-Difluorodeoxyuridine [extracellular space] <=> 2,2-Difluorodeoxyuridine [periplasm]

411. Deoxyguanosine diffusion extracellular to periplasm (DGSNtex)
   Deoxyguanosine [extracellular space] <=> Deoxyguanosine [periplasm]

412. deoxyguanosine transport in via proton symport, periplasmatic (DGSNt2pp)
   Deoxyguanosine [periplasm] + H+ [periplasm] => Deoxyguanosine [cytosol] + H+ [cytosol]

413. 5,6-Dihydro-5-fluorouracil diffusion extracellular to periplasm (DH5FURAtex)
   5,6-Dihydro-5-fluorouracil [extracellular space] <=> 5,6-Dihydro-5-fluorouracil [periplasm]

414. 5,6-Dihydro 5-Fluoro Uracil Transport via Faciliated Diffusion, periplasmatic (DH5FURAtpp)
   5,6-Dihydro-5-fluorouracil [periplasm] <=> 5,6-Dihydro-5-fluorouracil [cytosol]

415. 2,3-dihydroxicinnamic acid diffusion extracellular to periplasm (DHCINNMtex)
   2,3-dihydroxicinnamic acid [extracellular space] <=> 2,3-dihydroxicinnamic acid [periplasm]

416. 2,3-dihydroxicinnamic acid transport in via proton symport reversible, periplasmatic (DHCINNMt2rpp)
   2,3-dihydroxicinnamic acid [periplasm] + H+ [periplasm] <=> 2,3-dihydroxicinnamic acid [cytosol] + H+ [cytosol]

417. 3-(2,3-Dihydroxyphenyl)propanoate diffusion extracellular to periplasm (DHPPPNtex)
   3-(2,3-Dihydroxyphenyl)propanoate [extracellular space] <=> 3-(2,3-Dihydroxyphenyl)propanoate [periplasm]

418. 3-(2,3-Dihydroxyphenyl)propanoate transport in via proton symport reversible, periplasmatic (DHPPPNt2rpp)
   3-(2,3-Dihydroxyphenyl)propanoate [periplasm] + H+ [periplasm] <=> 3-(2,3-Dihydroxyphenyl)propanoate [cytosol] + H+ [cytosol]

419. Digoxin 16-Glucuronide diffusion extracellular to periplasm (DIGOXIN_GLCtex)
   Digoxin 16-Glucuronide [extracellular space] <=> Digoxin 16-Glucuronide [periplasm]

420. Glucuronate transport in via proton symport Digoxin 16-Glucuronide, periplasmatic (DIGOXIN_GLCt2pp)
   Digoxin 16-Glucuronide [periplasm] + H+ [periplasm] => Digoxin 16-Glucuronide [cytosol] + H+ [cytosol]

421. beta-glucuronidase reaction product export Digoxin, periplasmatic (DIGOXINtepp)
   Digoxin [cytosol] => Digoxin [periplasm]

422. Digoxin diffusion extracellular to periplasm (DIGOXINtex)
   Digoxin [extracellular space] <=> Digoxin [periplasm]

423. Deoxyinosine diffusion extracellular to periplasm (DINtex)
   Deoxyinosine [extracellular space] <=> Deoxyinosine [periplasm]

424. deoxyinosine transport in via proton symport, periplasmatic (DINSt2pp)
   Deoxyinosine [periplasm] + H+ [periplasm] => Deoxyinosine [cytosol] + H+ [cytosol]

425. Deleobuvir Glucuronide diffusion extracellular to periplasm (DLB_GLCtex)
   Deleobuvir Glucuronide [extracellular space] <=> Deleobuvir Glucuronide [periplasm]

426. Glucuronate transport in via proton symport Deleobuvir Glucuronide, periplasmatic (DLB_GLCt2pp)
   Deleobuvir Glucuronide [periplasm] + H+ [periplasm] => Deleobuvir Glucuronide [cytosol] + H+ [cytosol]

427. beta-glucuronidase reaction product export Deleobuvir, periplasmatic (DLBtepp)
   Deleobuvir [cytosol] => Deleobuvir [periplasm]

428. Deleobuvir diffusion extracellular to periplasm (DLBtex)
   Deleobuvir [extracellular space] <=> Deleobuvir [periplasm]

429. Dimethylamine diffusion extracellular to periplasm (DMAtex)
   Dimethylamine [extracellular space] <=> Dimethylamine [periplasm]

430. Dimethylamine transport via proton symport, reversible, periplasmatic (DMAt2rpp)
   Dimethylamine [periplasm] + H+ [periplasm] <=> Dimethylamine [cytosol] + H+ [cytosol]

431. Dimethyl sulfoxide diffusion extracellular to periplasm (DMSOtex)
   Dimethyl sulfoxide [extracellular space] <=> Dimethyl sulfoxide [periplasm]

432. Dimethyl sulfide diffusion extracellular to periplasm (DMStex)
   Dimethyl sulfide [extracellular space] <=> Dimethyl sulfide [periplasm]

433. beta-glucuronidase reaction product export 5-O-Desmethyl Donepezil, periplasmatic (DNPZ_5DEStepp)
   5-O-Desmethyl Donepezil [cytosol] => 5-O-Desmethyl Donepezil [periplasm]

434. 5-O-Desmethyl Donepezil diffusion extracellular to periplasm (DNPZ_5DEStex)
   5-O-Desmethyl Donepezil [extracellular space] <=> 5-O-Desmethyl Donepezil [periplasm]

435. beta-glucuronidase reaction product export 6-O-Desmethyldonepezil, periplasmatic (DNPZ_6DEStepp)
   6-O-Desmethyldonepezil [cytosol] => 6-O-Desmethyldonepezil [periplasm]

436. 6-O-Desmethyldonepezil diffusion extracellular to periplasm (DNPZ_6DEStex)
   6-O-Desmethyldonepezil [extracellular space] <=> 6-O-Desmethyldonepezil [periplasm]

437. Donepezil Metabolite M11 diffusion extracellular to periplasm (DNPZ_M11tex)
   Donepezil Metabolite M11 [extracellular space] <=> Donepezil Metabolite M11 [periplasm]

438. Glucuronate transport in via proton symport Donepezil Metabolite M11, periplasmatic (DNPZ_M11t2pp)
   Donepezil Metabolite M11 [periplasm] + H+ [periplasm] => Donepezil Metabolite M11 [cytosol] + H+ [cytosol]

439. Donepezil Metabolite M12 diffusion extracellular to periplasm (DNPZ_M12tex)
   Donepezil Metabolite M12 [extracellular space] <=> Donepezil Metabolite M12 [periplasm]

440. Glucuronate transport in via proton symport Donepezil Metabolite M12, periplasmatic (DNPZ_M12t2pp)
   Donepezil Metabolite M12 [periplasm] + H+ [periplasm] => Donepezil Metabolite M12 [cytosol] + H+ [cytosol]

441. Donepezil Metabolite M13 diffusion extracellular to periplasm (DNPZ_M13tex)
   Donepezil Metabolite M13 [extracellular space] <=> Donepezil Metabolite M13 [periplasm]

442. Glucuronate transport in via proton symport Donepezil Metabolite M13, periplasmatic (DNPZ_M13t2pp)
   Donepezil Metabolite M13 [periplasm] + H+ [periplasm] => Donepezil Metabolite M13 [cytosol] + H+ [cytosol]

443. Donepezil Metabolite M14 diffusion extracellular to periplasm (DNPZ_M14tex)
   Donepezil Metabolite M14 [extracellular space] <=> Donepezil Metabolite M14 [periplasm]

444. Glucuronate transport in via proton symport Donepezil Metabolite M14, periplasmatic (DNPZ_M14t2pp)
   Donepezil Metabolite M14 [periplasm] + H+ [periplasm] => Donepezil Metabolite M14 [cytosol] + H+ [cytosol]

445. beta-glucuronidase reaction product export Donepezil Metabolite M9, periplasmatic (DNPZ_M9tepp)
   Donepezil Metabolite M9 [cytosol] => Donepezil Metabolite M9 [periplasm]

446. Donepezil Metabolite M9 diffusion extracellular to periplasm (DNPZ_M9tex)
   Donepezil Metabolite M9 [extracellular space] <=> Donepezil Metabolite M9 [periplasm]

447. Etravarine Dihydroxylated Glucuronide diffusion extracellular to periplasm (DOH_ETR_GLCtex)
   Etravarine Dihydroxylated Glucuronide [extracellular space] <=> Etravarine Dihydroxylated Glucuronide [periplasm]

448. Glucuronate transport in via proton symport Etravarine Dihydroxylated Glucuronide, periplasmatic (DOH_ETR_GLCt2pp)
   Etravarine Dihydroxylated Glucuronide [periplasm] + H+ [periplasm] => Etravarine Dihydroxylated Glucuronide [cytosol] + H+ [cytosol]

449. beta-glucuronidase reaction product export Etravarine Dihydroxylated (M4  M5  M6), periplasmatic (DOH_ETRtepp)
   Etravarine Dihydroxylated (M4, M5, M6) [cytosol] => Etravarine Dihydroxylated (M4, M5, M6) [periplasm]

450. Etravarine Dihydroxylated (M4, M5, M6) diffusion extracellular to periplasm (DOH_ETRtex)
   Etravarine Dihydroxylated (M4, M5, M6) [extracellular space] <=> Etravarine Dihydroxylated (M4, M5, M6) [periplasm]

451. Dihydroxyvoriconazole Glucuronide diffusion extracellular to periplasm (DOH_VCZ_GLCtex)
   Dihydroxyvoriconazole Glucuronide [extracellular space] <=> Dihydroxyvoriconazole Glucuronide [periplasm]

452. Glucuronate transport in via proton symport Dihydroxyvoriconazole Glucuronide, periplasmatic (DOH_VCZ_GLCt2pp)
   Dihydroxyvoriconazole Glucuronide [periplasm] + H+ [periplasm] => Dihydroxyvoriconazole Glucuronide [cytosol] + H+ [cytosol]

453. beta-glucuronidase reaction product export Dihydroxyvoriconazole, periplasmatic (DOH_VCZtepp)
   Dihydroxyvoriconazole [cytosol] => Dihydroxyvoriconazole [periplasm]

454. Dihydroxyvoriconazole diffusion extracellular to periplasm (DOH_VCZtex)
   Dihydroxyvoriconazole [extracellular space] <=> Dihydroxyvoriconazole [periplasm]

455. 2-deoxy-D-ribose diffusion extracellular to periplasm (DRIBtex)
   2-deoxy-D-ribose [extracellular space] <=> 2-deoxy-D-ribose [periplasm]

456. Deoxyribose transport via ABC system, periplasmatic (DRIBabcpp)
   ATP [cytosol] + 2-deoxy-D-ribose [periplasm] + H2O [cytosol] => ADP [cytosol] + 2-deoxy-D-ribose [cytosol] + H+ [cytosol] + phosphate [cytosol]

457. Deoxyuridine diffusion extracellular to periplasm (DURItex)
   Deoxyuridine [extracellular space] <=> Deoxyuridine [periplasm]

458. deoxyuridine transport in via proton symport, periplasmatic (DURIt2pp)
   Deoxyuridine [periplasm] + H+ [periplasm] => Deoxyuridine [cytosol] + H+ [cytosol]

459. Dextrorphan O-Glucuronide diffusion extracellular to periplasm (DXO_GLCtex)
   Dextrorphan O-Glucuronide [extracellular space] <=> Dextrorphan O-Glucuronide [periplasm]

460. Glucuronate transport in via proton symport Dextrorphan O-Glucuronide, periplasmatic (DXO_GLCt2pp)
   Dextrorphan O-Glucuronide [periplasm] + H+ [periplasm] => Dextrorphan O-Glucuronide [cytosol] + H+ [cytosol]

461. beta-glucuronidase reaction product export Dextrorphan, periplasmatic (DXOtepp)
   Dextrorphan [cytosol] => Dextrorphan [periplasm]

462. Dextrorphan diffusion extracellular to periplasm (DXOtex)
   Dextrorphan [extracellular space] <=> Dextrorphan [periplasm]

463. Efavirenz Glucuronide diffusion extracellular to periplasm (EFV_GLCtex)
   Efavirenz Glucuronide [extracellular space] <=> Efavirenz Glucuronide [periplasm]

464. Glucuronate transport in via proton symport Efavirenz Glucuronide, periplasmatic (EFV_GLCt2pp)
   Efavirenz Glucuronide [periplasm] + H+ [periplasm] => Efavirenz Glucuronide [cytosol] + H+ [cytosol]

465. beta-glucuronidase reaction product export Efavirenz, periplasmatic (EFVtepp)
   Efavirenz [cytosol] => Efavirenz [periplasm]

466. Efavirenz diffusion extracellular to periplasm (EFVtex)
   Efavirenz [extracellular space] <=> Efavirenz [periplasm]

467. Eltrombopag Glucuronide (M2) diffusion extracellular to periplasm (ELTR_GLCtex)
   Eltrombopag Glucuronide (M2) [extracellular space] <=> Eltrombopag Glucuronide (M2) [periplasm]

468. Glucuronate transport in via proton symport Eltrombopag Glucuronide (M2), periplasmatic (ELTR_GLCt2pp)
   Eltrombopag Glucuronide (M2) [periplasm] + H+ [periplasm] => Eltrombopag Glucuronide (M2) [cytosol] + H+ [cytosol]

469. Eltrombopag M3 (Glucuronide Conjugate) diffusion extracellular to periplasm (ELTR_M3tex)
   Eltrombopag M3 (Glucuronide Conjugate) [extracellular space] <=> Eltrombopag M3 (Glucuronide Conjugate) [periplasm]

470. Glucuronate transport in via proton symport Eltrombopag M3 (Glucuronide Conjugate), periplasmatic (ELTR_M3t2pp)
   Eltrombopag M3 (Glucuronide Conjugate) [periplasm] + H+ [periplasm] => Eltrombopag M3 (Glucuronide Conjugate) [cytosol] + H+ [cytosol]

471. Eltrombopag M4 (Glucuronide Conjugate) diffusion extracellular to periplasm (ELTR_M4tex)
   Eltrombopag M4 (Glucuronide Conjugate) [extracellular space] <=> Eltrombopag M4 (Glucuronide Conjugate) [periplasm]

472. Glucuronate transport in via proton symport Eltrombopag M4 (Glucuronide Conjugate), periplasmatic (ELTR_M4t2pp)
   Eltrombopag M4 (Glucuronide Conjugate) [periplasm] + H+ [periplasm] => Eltrombopag M4 (Glucuronide Conjugate) [cytosol] + H+ [cytosol]

473. beta-glucuronidase reaction product export Eltrombopag, periplasmatic (ELTRtepp)
   Eltrombopag [cytosol] => Eltrombopag [periplasm]

474. Eltrombopag diffusion extracellular to periplasm (ELTRtex)
   Eltrombopag [extracellular space] <=> Eltrombopag [periplasm]

475. 17beta-estradiol 3-glucosiduronic acid diffusion extracellular to periplasm (ESTRADIOLGLCtex)
   17beta-estradiol 3-glucosiduronic acid [extracellular space] <=> 17beta-estradiol 3-glucosiduronic acid [periplasm]

476. Glucuronate transport in via proton symport estradiol-17-glucuronide, periplasmatic (ESTRADIOLGLCt2ipp)
   17beta-estradiol 3-glucosiduronic acid [periplasm] + H+ [periplasm] => 17beta-estradiol 3-glucosiduronic acid [cytosol] + H+ [cytosol]

477. beta-glucuronidase reaction product export estradiol, periplasmatic (ESTRADIOLtepp)
   Estradiol c [cytosol] => Estradiol c [periplasm]

478. estradiol diffusion extracellular to periplasm (ESTRADIOLtex)
   Estradiol c [extracellular space] <=> Estradiol c [periplasm]

479. 16-Glucuronide-estriol diffusion extracellular to periplasm (ESTRIOLGLCtex)
   16-Glucuronide-estriol [extracellular space] <=> 16-Glucuronide-estriol [periplasm]

480. Glucuronate transport in via proton symport estriol-16-glucuronide, periplasmatic (ESTRIOLGLCt2pp)
   16-Glucuronide-estriol [periplasm] + H+ [periplasm] => 16-Glucuronide-estriol [cytosol] + H+ [cytosol]

481. beta-glucuronidase reaction product export estriol, periplasmatic (ESTRIOLtepp)
   Estriol c [cytosol] => Estriol c [periplasm]

482. estriol diffusion extracellular to periplasm (ESTRIOLtex)
   Estriol c [extracellular space] <=> Estriol c [periplasm]

483. estrone 3-glucosiduronic acid diffusion extracellular to periplasm (ESTRONEGLCtex)
   estrone 3-glucosiduronic acid [extracellular space] <=> estrone 3-glucosiduronic acid [periplasm]

484. Glucuronate transport in via proton symport Estrone-3-glucuronide, periplasmatic (ESTRONEGLCt2pp)
   estrone 3-glucosiduronic acid [periplasm] + H+ [periplasm] => estrone 3-glucosiduronic acid [cytosol] + H+ [cytosol]

485. estrone diffusion extracellular to periplasm (ESTRONEtex)
   Estrone cytosol [extracellular space] <=> Estrone cytosol [periplasm]

486. beta-glucuronidase reaction product export estrone, periplasmatic (ESTRONEtpp)
   Estrone cytosol [cytosol] => Estrone cytosol [periplasm]

487. etha[c] diffusion extracellular to periplasm (ETHAtex)
   Ethanolamine [extracellular space] <=> Ethanolamine [periplasm]

488. Ethanolamine transport in via proton symport, periplasmatic (ETHAt2pp)
   Ethanolamine [periplasm] + H+ [periplasm] => Ethanolamine [cytosol] + H+ [cytosol]

489. ethanesulfonate diffusion extracellular to periplasm (ETHSO3tex)
   ethanesulfonate [extracellular space] <=> ethanesulfonate [periplasm]

490. ethanesulfonate transport via ABC system, periplasmatic (ETHSO3abcpp)
   ATP [cytosol] + ethanesulfonate [periplasm] + H2O [cytosol] => ADP [cytosol] + ethanesulfonate [cytosol] + H+ [cytosol] + phosphate [cytosol]

491. ethanol diffusion extracellular to periplasm (ETOHtex)
   Ethanol [extracellular space] <=> Ethanol [periplasm]

492. ethanol reversible transport via proton symport, periplasmatic (ETOHt2rpp)
   Ethanol [periplasm] + H+ [periplasm] <=> Ethanol [cytosol] + H+ [cytosol]

493. Ezetimibe Glucuronide diffusion extracellular to periplasm (EZTMB_GLCtex)
   Ezetimibe Glucuronide [extracellular space] <=> Ezetimibe Glucuronide [periplasm]

494. Glucuronate transport in via proton symport Ezetimibe Glucuronide, periplasmatic (EZTMB_GLCt2pp)
   Ezetimibe Glucuronide [periplasm] + H+ [periplasm] => Ezetimibe Glucuronide [cytosol] + H+ [cytosol]

495. beta-glucuronidase reaction product export Ezetimibe, periplasmatic (EZTMBtepp)
   Ezetimibe [cytosol] => Ezetimibe [periplasm]

496. Ezetimibe diffusion extracellular to periplasm (EZTMBtex)
   Ezetimibe [extracellular space] <=> Ezetimibe [periplasm]

497. formaldehyde diffusion extracellular to periplasm (FALDtex)
   formaldehyde [extracellular space] <=> formaldehyde [periplasm]

498. Free Diffusion, periplasmatic (r1421pp)
   formaldehyde [periplasm] <=> formaldehyde [cytosol]

499. 5-Fluorocytosine diffusion extracellular to periplasm (FCSNtex)
   5-Fluorocytosine [extracellular space] <=> 5-Fluorocytosine [periplasm]

500. 5-fluorocytosine transport via Faciliated Diffusion, periplasmatic (FCSNtpp)
   5-Fluorocytosine [periplasm] <=> 5-Fluorocytosine [cytosol]

501. Fe2+ diffusion extracellular to periplasm (FE2tex)
   Fe2+ [extracellular space] <=> Fe2+ [periplasm]

502. iron (II) transport via ABC system, periplasmatic (FE2abcpp)
   ATP [cytosol] + Fe2+ [periplasm] + H2O [cytosol] => ADP [cytosol] + Fe2+ [cytosol] + H+ [cytosol] + phosphate [cytosol]

503. Fe3+ diffusion extracellular to periplasm (FE3tex)
   Fe3+ [extracellular space] <=> Fe3+ [periplasm]

504. iron (III) transport via ABC system, periplasmatic (FE3abcpp), EC 3.6.3.30
   ATP [cytosol] + Fe3+ [periplasm] + H2O [cytosol] => ADP [cytosol] + Fe3+ [cytosol] + H+ [cytosol] + phosphate [cytosol]

505. iron III transport, periplasmatic (FE3t4pp)
   Fe3+ [periplasm] => Fe3+ [cytosol]

506. Ferrichrome diffusion extracellular to periplasm (FECRMtex)
   Ferrichrome [extracellular space] <=> Ferrichrome [periplasm]

507. Ferrichrome transport via ABC module, periplasmatic (FECRMabcpp), EC 3.6.3.34
   ATP [cytosol] + Ferrichrome [periplasm] + H2O [cytosol] => ADP [cytosol] + Ferrichrome [cytosol] + H+ [cytosol] + phosphate [cytosol]

508. Folate secretion, periplasmatic (FOLtepp)
   Folate [cytosol] => Folate [periplasm]

509. Folate diffusion extracellular to periplasm (FOLtex)
   Folate [extracellular space] <=> Folate [periplasm]

510. Formate diffusion extracellular to periplasm (FORtex)
   Formate [extracellular space] <=> Formate [periplasm]

511. formate transport in via proton symport, periplasmatic (FORt2rpp)
   Formate [periplasm] + H+ [periplasm] <=> Formate [cytosol] + H+ [cytosol]

512. D-Fructuronate diffusion extracellular to periplasm (FRUURtex)
   D-Fructuronate [extracellular space] <=> D-Fructuronate [periplasm]

513. D-fructuronate transport via proton symport, reversible, periplasmatic (FRUURt2rpp)
   D-Fructuronate [periplasm] + H+ [periplasm] <=> D-Fructuronate [cytosol] + H+ [cytosol]

514. D-Fructose diffusion extracellular to periplasm (FRUtex)
   D-Fructose [extracellular space] <=> D-Fructose [periplasm]

515. D-fructose transport via PEP:Pyr PTS, periplasmatic (FRUptspp)
   D-Fructose [periplasm] + Phosphoenolpyruvate [cytosol] => D-Fructose 1-phosphate [cytosol] + Pyruvate [cytosol]

516. L-Fucose 1-phosphate diffusion extracellular to periplasm (FUC1P_Ltex)
   L-Fucose 1-phosphate [extracellular space] <=> L-Fucose 1-phosphate [periplasm]

517. Fucose 1-phosphate transport via phosphate antiport, periplasmatic (F1PPtpp)
   L-Fucose 1-phosphate [periplasm] + 2 phosphate [cytosol] <=> L-Fucose 1-phosphate [cytosol] + 2 phosphate [periplasm]

518. Fumarate diffusion extracellular to periplasm (FUMtex)
   Fumarate [extracellular space] <=> Fumarate [periplasm]

519. Fumarate transport via proton symport (2 H), periplasmatic (FUMt2_2pp)
   Fumarate [periplasm] + 2 H+ [periplasm] => Fumarate [cytosol] + 2 H+ [cytosol]

520. Fumarate transport via diffusion, periplasmatic (FUMtpp)
   Fumarate [cytosol] <=> Fumarate [periplasm]

521. fumarate irreversible transport via symport, periplasmatic (FUMt2pp)
   Fumarate [periplasm] + H+ [periplasm] => Fumarate [cytosol] + H+ [cytosol]

522. fluvstatin-glucuronide diffusion extracellular to periplasm (FVSGLUCtex)
   fluvstatin-glucuronide [extracellular space] <=> fluvstatin-glucuronide [periplasm]

523. Glucuronate transport in via proton symport fluvstatin-glucuronide, periplasmatic (FVSGLUCt2pp)
   fluvstatin-glucuronide [periplasm] + H+ [periplasm] => fluvstatin-glucuronide [cytosol] + H+ [cytosol]

524. des-isopropyl-dihydro-fluvastatin-tetranor-glucuronide diffusion extracellular to periplasm (FVSTETGLUtex)
   des-isopropyl-dihydro-fluvastatin-tetranor-glucuronide [extracellular space] <=> des-isopropyl-dihydro-fluvastatin-tetranor-glucuronide [periplasm]

525. Glucuronate transport in via proton symport des-isopropyl-dihydro-fluvastatin-tetranor-glucuronide, periplasmatic (FVSTETGLUt2pp)
   des-isopropyl-dihydro-fluvastatin-tetranor-glucuronide [periplasm] + H+ [periplasm] => des-isopropyl-dihydro-fluvastatin-tetranor-glucuronide [cytosol] + H+ [cytosol]

526. beta-glucuronidase reaction product export des-isopropyl-dihydro-fluvastatin-tetranor, periplasmatic (FVSTETtepp)
   des-isopropyl-dihydro-fluvastatin-tetranor [cytosol] => des-isopropyl-dihydro-fluvastatin-tetranor [periplasm]

527. des-isopropyl-dihydro-fluvastatin-tetranor diffusion extracellular to periplasm (FVSTETtex)
   des-isopropyl-dihydro-fluvastatin-tetranor [extracellular space] <=> des-isopropyl-dihydro-fluvastatin-tetranor [periplasm]

528. beta-glucuronidase reaction product export fluvastatin, periplasmatic (FVStepp)
   fluvastatin [cytosol] => fluvastatin [periplasm]

529. fluvastatin diffusion extracellular to periplasm (FVStex)
   fluvastatin [extracellular space] <=> fluvastatin [periplasm]

530. D-Glucose 6-phosphate diffusion extracellular to periplasm (G6Ptex)
   D-Glucose 6-phosphate [extracellular space] <=> D-Glucose 6-phosphate [periplasm]

531. Glucose-6-phosphate transport via phosphate antiport, periplasmatic (G6Pt6_2pp)
   D-Glucose 6-phosphate [periplasm] + 2 phosphate [cytosol] => D-Glucose 6-phosphate [cytosol] + 2 phosphate [periplasm]

532. D-Galactonate diffusion extracellular to periplasm (GALCTN_Dtex)
   D-Galactonate [extracellular space] <=> D-Galactonate [periplasm]

533. D-galactonate transport via proton symport, reversible, periplasmatic (GALCTNt2rpp)
   D-Galactonate [periplasm] + H+ [periplasm] <=> D-Galactonate [cytosol] + H+ [cytosol]

534. D-Galactarate diffusion extracellular to periplasm (GALCT_Dtex)
   D-Galactarate [extracellular space] <=> D-Galactarate [periplasm]

535. galactarate transport in via proton symport, periplasmatic (GALACtpp)
   D-Galactarate [periplasm] + H+ [periplasm] <=> D-Galactarate [cytosol] + H+ [cytosol]

536. galactitol diffusion extracellular to periplasm (GALTtex)
   galactitol [extracellular space] <=> galactitol [periplasm]

537. Galactitol transport via PEP:Pyr PTS, periplasmatic (GALTptspp)
   galactitol [periplasm] + Phosphoenolpyruvate [cytosol] => Galactitol 1-phosphate [cytosol] + Pyruvate [cytosol]

538. galacturonate transport in via proton symport, periplasmatic (GALURt2rpp)
   D-Galacturonate [cytosol] + H+ [cytosol] <=> D-Galacturonate [periplasm] + H+ [periplasm]

539. D-Galacturonate diffusion extracellular to periplasm (GALURtex)
   D-Galacturonate [extracellular space] <=> D-Galacturonate [periplasm]

540. D-Galactose diffusion extracellular to periplasm (GALtex)
   D-Galactose [extracellular space] <=> D-Galactose [periplasm]

541. D-galactose transport via ABC system, periplasmatic (GALabcpp), EC 3.6.3.17
   ATP [cytosol] + D-Galactose [periplasm] + H2O [cytosol] => ADP [cytosol] + D-Galactose [cytosol] + H+ [cytosol] + phosphate [cytosol]

542. Galactose Transport (Uniport), periplasmatic (GALt1rpp)
   D-Galactose [periplasm] <=> D-Galactose [cytosol]

543. D-Galactose Transport via Proton Symport, periplasmatic (GALt2_2ipp)
   D-Galactose [periplasm] + 2 H+ [periplasm] => D-Galactose [cytosol] + 2 H+ [cytosol]

544. D-Glucosamine diffusion extracellular to periplasm (GAMtex)
   D-Glucosamine [extracellular space] <=> D-Glucosamine [periplasm]

545. D-glucosamine transport via PEP:Pyr PTS, periplasmatic (GAMptspp)
   D-Glucosamine [periplasm] + Phosphoenolpyruvate [cytosol] => D-Glucosamine 6-phosphate [cytosol] + Pyruvate [cytosol]

546. gamma-butyrobetaine transport, periplasmatic (GBBTNtpp)
   gamma-butyrobetaine [cytosol] => gamma-butyrobetaine [periplasm]

547. glucuronide-conjugate of 3-methoxy-acetaminophen diffusion extracellular to periplasm (GLC3MEACPtex)
   glucuronide-conjugate of 3-methoxy-acetaminophen [extracellular space] <=> glucuronide-conjugate of 3-methoxy-acetaminophen [periplasm]

548. Glucuronate transport in via proton symport glucuronide-conjugate of 3-methoxy-acetaminophen, periplasmatic (GLC3MEACPt2pp)
   glucuronide-conjugate of 3-methoxy-acetaminophen [periplasm] + H+ [periplasm] => glucuronide-conjugate of 3-methoxy-acetaminophen [cytosol] + H+ [cytosol]

549. D-gluconate diffusion extracellular to periplasm (GLCNtex)
   D-gluconate [extracellular space] <=> D-gluconate [periplasm]

550. D-gluconate transport via proton symport, reversible, periplasmatic (GLCNt2rpp)
   D-gluconate [periplasm] + H+ [periplasm] <=> D-gluconate [cytosol] + H+ [cytosol]

551. D-glucarate(2-) diffusion extracellular to periplasm (GLCRtex)
   D-glucarate(2-) [extracellular space] <=> D-glucarate(2-) [periplasm]

552. glucarate transport in via proton symport, periplasmatic (GLCRt2pp)
   D-glucarate(2-) [periplasm] + H+ [periplasm] <=> D-glucarate(2-) [cytosol] + H+ [cytosol]

553. D-glucuronate diffusion extracellular to periplasm (GLCURtex)
   D-glucuronate [extracellular space] <=> D-glucuronate [periplasm]

554. glucuronate transport in via proton symport, periplasmatic (GLCURt2rpp)
   D-glucuronate [periplasm] + H+ [periplasm] <=> D-glucuronate [cytosol] + H+ [cytosol]

555. D-glucose diffusion extracellular to periplasm (GLC_Dtex)
   D-glucose [extracellular space] <=> D-glucose [periplasm]

556. D-glucose transport via ABC system, periplasmatic (GLCabcpp), EC 3.6.3.17
   ATP [cytosol] + D-glucose [periplasm] + H2O [cytosol] => ADP [cytosol] + D-glucose [cytosol] + H+ [cytosol] + phosphate [cytosol]

557. D-glucose transport via PEP:Pyr PTS, periplasmatic (GLCptspp)
   D-glucose [periplasm] + Phosphoenolpyruvate [cytosol] => D-Glucose 6-phosphate [cytosol] + Pyruvate [cytosol]

558. D-glucose transport in via proton symport, periplasmatic (GLCt2pp)
   D-glucose [periplasm] + H+ [periplasm] => D-glucose [cytosol] + H+ [cytosol]

559. L-glutamine diffusion extracellular to periplasm (GLN_Ltex)
   L-glutamine [extracellular space] <=> L-glutamine [periplasm]

560. L-glutamine transport via ABC system, periplasmatic (GLNabcpp), EC 3.6.3.21
   ATP [cytosol] + L-glutamine [periplasm] + H2O [cytosol] => ADP [cytosol] + L-glutamine [cytosol] + H+ [cytosol] + phosphate [cytosol]

561. L-glutamine reversible transport via proton symport, periplasmatic (GLNt2rpp)
   L-glutamine [periplasm] + H+ [periplasm] <=> L-glutamine [cytosol] + H+ [cytosol]

562. Galantamine Glucuronide diffusion extracellular to periplasm (GLTMN_GLCtex)
   Galantamine Glucuronide [extracellular space] <=> Galantamine Glucuronide [periplasm]

563. Glucuronate transport in via proton symport Galantamine Glucuronide, periplasmatic (GLTMN_GLCt2pp)
   Galantamine Glucuronide [periplasm] + H+ [periplasm] => Galantamine Glucuronide [cytosol] + H+ [cytosol]

564. beta-glucuronidase reaction product export Galantamine, periplasmatic (GLTMNtepp)
   Galantamine [cytosol] => Galantamine [periplasm]

565. Galantamine diffusion extracellular to periplasm (GLTMNtex)
   Galantamine [extracellular space] <=> Galantamine [periplasm]

566. L-glutamate diffusion extracellular to periplasm (GLU_Ltex)
   L-glutamate [extracellular space] <=> L-glutamate [periplasm]

567. L-glutamate transport via ABC system, periplasmatic (GLUabcpp), EC 3.6.3.21
   ATP [cytosol] + L-glutamate [periplasm] + H2O [cytosol] => ADP [cytosol] + L-glutamate [cytosol] + H+ [cytosol] + phosphate [cytosol]

568. L-glutamate transport in via proton symport, periplasmatic (GLUt2pp)
   L-glutamate [periplasm] + H+ [periplasm] => L-glutamate [cytosol] + H+ [cytosol]